One subsystem of C3R12 (sirno/niche_expansion_data), a genome-scale metabolic model of an organism or community that the file does not name: 3 reactions and 3 genes.
The model file names no subsystems; reactions are grouped by the subsystem or pathway that their identifiers have in BiGG, VMH, KEGG or MetaCyc, so a group may be only a fragment of its pathway.

1. 2-oxoisovalerate dehydrogenase (acylating; 4-methyl-2-oxopentaoate), EC 1.2.1.25
   4-Methyl-2-oxopentanoate + CoA + NAD+ -> CO2 + NADH + Isovaleryl-CoA  (cytosol)
   Genes: SEED_fig_6666666_304729_peg_1667 or SEED_fig_6666666_304729_peg_1668 or (SEED_fig_6666666_304729_peg_1666 and SEED_fig_6666666_304729_peg_1667 and SEED_fig_6666666_304729_peg_1668)

2. 2-oxoisovalerate dehydrogenase (acylating; 3-methyl-2-oxobutanoate), EC 1.2.1.25
   3-Methyl-2-oxobutanoate + CoA + NAD+ -> CO2 + NADH + Isobutyryl-CoA  (cytosol)
   Genes: SEED_fig_6666666_304729_peg_1667 or SEED_fig_6666666_304729_peg_1668 or (SEED_fig_6666666_304729_peg_1666 and SEED_fig_6666666_304729_peg_1667 and SEED_fig_6666666_304729_peg_1668)

3. 2-oxoisovalerate dehydrogenase (acylating; 3-methyl-2-oxopentanoate), EC 1.2.1.25
   (S)-3-Methyl-2-oxopentanoate + CoA + NAD+ -> CO2 + NADH + 2-Methylbutanoyl-CoA  (cytosol)
   Genes: SEED_fig_6666666_304729_peg_1667 or SEED_fig_6666666_304729_peg_1668 or (SEED_fig_6666666_304729_peg_1666 and SEED_fig_6666666_304729_peg_1667 and SEED_fig_6666666_304729_peg_1668)

Subsystem: Valine, leucine and isoleucine degradation